Butirosin and neomycin biosynthesis in Streptococcus pyogenes serotype M49 (strain NZ131)
Subsystem of Path2Models BMID000000140874, a genome-scale metabolic model of Streptococcus pyogenes serotype M49 (strain NZ131). It holds 1 reaction and 1 gene.
The model assigns no subsystems; reactions are grouped by the KEGG pathway of their KEGG reaction, so a group may be only a fragment of its pathway. Arrows are two-way because the pipeline did not curate directions.

- H(+) + beta-D-glucose 6-phosphate(2-) + ADP ⇌ ATP + D-glucopyranose in the intracellular. ATP:D-glucose 6-phosphotransferase (EC 2.7.1.1, 2.7.1.2), encoded by Spy49_1181c.